764299.3 (emmamglass/ProbioticsAndWomensHealth): Nitrogen metabolism
Organism: Streptococcus ictaluri 707-05
3 reactions and 7 genes.
The model file names no subsystems; reactions are grouped by the subsystem or pathway that their identifiers have in BiGG, VMH, KEGG or MetaCyc, so a group may be only a fragment of its pathway.
Gene identifiers with a prefix, such as stk:STP_1152, appear to be sequence matches in KEGG and can belong to other species.

1. ATP:carbamate phosphotransferase (rxn01016_c), EC 2.7.2.2
   Carbamate + ATP <=> ADP + Carbamoylphosphate  (cytosol)
   Genes: stk:STP_1152 or haxi:HAALTHF_04080n or sdc:SDSE_0836 or sds:SDEG_0796

2. ethylnitronate:oxygen 2-oxidoreductase (nitrite-forming) (rxn14250_c), EC 1.13.12.16
   Ethylnitronate + O2 + H+ + FMNH2 <=> H2O + FMN + Acetaldehyde + Nitrite  (cytosol)
   Genes: abut:Ami103574_14870

3. ammonium-hydroxide:NADP+ oxidoreductase (rxn14028_c), EC 1.7.1.4
   Nitrite + 3 NADH + 4 H+ => NH4OH + H2O + 3 NAD  (cytosol)
   Genes: hpk:Hprae_0884 or erwi:GN242_08865